Transport of unknown mechanism in an organism or community that the file does not name
Subsystem of SRR9220777.asm1 (Gibbons-Lab/2021_microbiome_course_data), a genome-scale metabolic model of an organism or community that the file does not name. It holds 4 reactions.
The model file names no subsystems; reactions are grouped by the subsystem or pathway that their identifiers have in BiGG, VMH, KEGG or MetaCyc, so a group may be only a fragment of its pathway.

- 4-Aminobenzoate [cytosol] ⇌ 4-Aminobenzoate [extracellular space]. 4 Aminobenzoate mitochondrial transport via diffusion, no gene assigned.
- Biotin [cytosol] ⇌ Biotin [extracellular space]. Release of biotin across the basolatral membrane, no gene assigned.
- Isobutanol [cytosol] → Isobutanol [extracellular space]. IBTOLt, no gene assigned.
- Thiamin [extracellular space] ⇌ Thiamin [cytosol]. Thiamine transprot (passive - red blood cell), no gene assigned.